Transport, solvent extrusion in an organism or community that the file does not name
Subsystem of SRR9275259.asm1 (Gibbons-Lab/2021_microbiome_course_data), a genome-scale metabolic model of an organism or community that the file does not name. It holds 3 reactions and 1 gene.
The model file names no subsystems; reactions are grouped by the subsystem or pathway that their identifiers have in BiGG, VMH, KEGG or MetaCyc, so a group may be only a fragment of its pathway.

- ATP [cytosol] + Chloramphenicol [cytosol] + H2O [cytosol] -> ADP [cytosol] + Chloramphenicol [extracellular space] + H+ [cytosol] + Phosphate [cytosol]. Chloramphenicol extrusion via ABC system, encoded by k141_1643_12.
- H+ [periplasm] + Indole 3 acetate [cytosol] -> H+ [cytosol] + Indole 3 acetate [periplasm]. Indole 3 acetic acid export  periplasm, no gene assigned.
- ATP [cytosol] + H2O [cytosol] + Phenylethyl alcohol [cytosol] -> ADP [cytosol] + H+ [cytosol] + Phenylethyl alcohol [extracellular space] + Phosphate [cytosol]. Phenylethanol extrusiont via ABC system, encoded by k141_1643_12.